One subsystem of Path2Models BMID000000140356, a genome-scale metabolic model of Azospirillum lipoferum (strain 4B): 12 reactions and 16 genes.
The model assigns no subsystems; reactions are grouped by the KEGG pathway of their KEGG reaction, so a group may be only a fragment of its pathway. Arrows are two-way because the pipeline did not curate directions.

reaction | equation | compartment | EC | gene rule | PMID
ATP:FMN adenylyltransferase | H(+) + ATP + flavin mononucleotide <-> diphosphate(3-) + FAD | intracellular | 2.7.7.2 | AZOLI_0507 or MetaCyc_GJAA_471_MONOMER | -
GTP 7,8-8,9-dihydrolase (diphosphate-forming) | 3 H2O + GTP <-> 2 H(+) + diphosphate(3-) + formate + 2,5-diamino-4-hydroxy-6-(5-phosphonatoribosylamino)pyrimidine(3-) | intracellular | 3.5.4.25 | AZOLI_0057 or AZOLI_0870 or MetaCyc_GJAA_808_MONOMER | -
2,5-Diamino-6-hydroxy-4-(5-phosphoribosylamino)-pyrimidine 2-aminohydrolase | H(+) + H2O + 2,5-diamino-4-hydroxy-6-(5-phosphonatoribosylamino)pyrimidine(3-) <-> NH4(+) + 5-amino-6-(5-phospho-D-ribosylamino)uracil | intracellular | 3.5.4.26 | AZOLI_0872 or MetaCyc_GJAA_810_MONOMER | -
5-amino-6-(5-phosphoribitylamino)uracil:NADP+ 1'-oxidoreductase | H(+) + 5-amino-6-(5-phospho-D-ribosylamino)uracil + NADPH <-> 5-amino-6-(5-phospho-D-ribitylamino)uracil + NADP(+) | intracellular | 1.1.1.193 | AZOLI_0872 or MetaCyc_GJAA_3568_MONOMER or MetaCyc_GJAA_810_MONOMER | -
R07280 | 5-amino-6-(D-ribitylamino)uracil + phosphate <-> 5-amino-6-(5-phospho-D-ribitylamino)uracil + H2O | intracellular | 3.1.3.- | - | -
FMNH2:NADP+ oxidoreductase | 2 H(+) + flavin mononucleotide + NADPH <-> FMNH2 + NADP(+) | intracellular | 1.5.1.-, 1.5.1.29, 1.5.1.38, 1.5.1.39 | MetaCyc_GJAA_2569_MONOMER | -
R09083 | 5,6-dimethylbenzimidazole + H2O + D-erythrose 4-phosphate(2-) <-> FMNH2 + dioxygen | intracellular | 1.14.99.40 | AZOLI_p40236 | -
D-ribulose 5-phosphate formate-lyase (L-3,4-dihydroxybutan-2-one 4-phosphate-forming) | H(+) + 1-deoxy-L-glycero-tetrulose 4-phosphate + formate <-> D-ribulose 5-phosphate(2-) | intracellular | 4.1.99.12 | AZOLI_0057 or AZOLI_0870 or MetaCyc_GJAA_808_MONOMER | -
ATP:riboflavin 5'-phosphotransferase | H(+) + flavin mononucleotide + ADP <-> riboflavin + ATP | intracellular | 2.7.1.26 | AZOLI_0507 or MetaCyc_GJAA_471_MONOMER | -
6,7-Dimethyl-8-(1-D-ribityl)lumazine:6,7-dimethyl-8-(1-D-ribityl)lumazine 2,3-butanediyltransferase | H(+) + riboflavin + 5-amino-6-(D-ribitylamino)uracil <-> H(+) + 2 6,7-dimethyl-8-(1-D-ribityl)lumazine | intracellular | 2.5.1.9 | AZOLI_0871 or MetaCyc_GJAA_807_MONOMER or MetaCyc_GJAA_809_MONOMER | -
5-amino-6-(D-ribitylamino)uracil butanedionetransferase | H(+) + 6,7-dimethyl-8-(1-D-ribityl)lumazine + 2 H2O + phosphate <-> H(+) + 1-deoxy-L-glycero-tetrulose 4-phosphate + 5-amino-6-(D-ribitylamino)uracil | intracellular | 2.5.1.78, 2.5.1.9 | AZOLI_0869 or AZOLI_p10035 or MetaCyc_GJAA_2991_MONOMER | -
CTP:riboflavin 5'-phosphotransferase | H(+) + CDP + flavin mononucleotide <-> riboflavin + CTP(3-) | intracellular | 2.7.1.161 | AZOLI_0507 | -

Subsystem: Riboflavin metabolism